GCA_006742065.1 (dienerlab/2026_strain_course): 5-hydroxybenzimidazolyl adenosylcobamide biosynthesis from adenosylcobinamide-GDP
Organism: an organism or community that the file does not name
6 reactions and 2 genes.

1. Nicotinate-nucleotide:dimethylbenzimidazole phospho-D-ribosyltransferase (rxn02897_c0), EC 2.4.2.21
   Nicotinate ribonucleotide + Dimethylbenzimidazole <-> H+ + Niacin + alpha-Ribazole 5'-phosphate  (cytosol)
   Genes: AP019716_1_3436

2. alpha-ribazole 5-phosphate phosphatase (rxn03150_c0), EC 3.1.3.73
   H2O + alpha-Ribazole 5'-phosphate -> Phosphate + alpha-Ribazole  (cytosol)

3. Adenosylcobalamin 5'-phosphate synthase (rxn03538_c0), EC 2.7.8.26
   alpha-Ribazole + Adenosylcobinamide-GDP <-> H+ + GMP + Calomide  (cytosol)
   Genes: AP019716_1_3434

4. Nicotinate-nucleotide 5-hydroxybenzimidazole phosphoribosyltransferase (rxn10582_c0), EC 2.4.2.21
   Nicotinate ribonucleotide + 5-hydroxybenzimidazole -> H+ + Niacin + N1-(5-Phospho-alpha-D-ribosyl)-5-hydroxybenzimidazole  (cytosol)
   Genes: AP019716_1_3436

5. adenosylcobinamide-GDP ribazoletransferase (rxn46006_c0), EC 2.7.8.26
   Adenosylcobinamide-GDP + N1-(5-Phospho-alpha-D-ribosyl)-5-hydroxybenzimidazole -> H+ + GMP + Coalpha-[alpha-(5-hydroxybenzimidazolyl)]-Cobeta-adenosylcobamide 5'-phosphate  (cytosol)
   Genes: AP019716_1_3434

6. adenosylcobalamin/?-ribazole phosphatase (rxn48494_c0), EC 3.1.3.73
   H2O + Coalpha-[alpha-(5-hydroxybenzimidazolyl)]-Cobeta-adenosylcobamide 5'-phosphate -> Phosphate + Coalpha-[alpha-(5-hydroxybenzimidazolyl)]-Cobeta-adenosylcobamide  (cytosol)